One subsystem of 1945966.0 (lanl/friendlyNets), a genome-scale metabolic model of Akkermansia sp. UBA7090: 3 reactions and 1 gene.
The model file names no subsystems; reactions are grouped by the subsystem or pathway that their identifiers have in BiGG, VMH, KEGG or MetaCyc, so a group may be only a fragment of its pathway.

reaction | equation | compartment | EC | gene rule | PMID
Geranylgeranyl-diphosphate:geranylgeranyl-diphosphate geranylgeranyltransferase | 2 Geranylgeranyl diphosphate -> PPi + H+ + Prephytoene diphosphate | cytosol | 2.5.1.32, 2.5.1.99 | WP_215435385.1 | -
prephytoene diphosphate:geranylgeranyl-diphosphate geranylgeranyltransferase | Prephytoene diphosphate -> 15-cis-Phytoene + PPi + H+ | cytosol | 2.5.1.32 | WP_215435385.1 | -
prephytoene diphosphate:geranylgeranyl-diphosphate geranylgeranyltransferase | Prephytoene diphosphate -> Phytoene + PPi + H+ | cytosol | 2.5.1.32 | WP_215435385.1 | -

Subsystem: Carotenoid biosynthesis